Microbial metabolism in diverse environments - Cryptococcus tetragattii (part 2 of 2)
KEGG pathway cteg01120
Organism: Cryptococcus tetragattii (Eukaryotes > Fungi > Basidiomycetes > Tremellomycetes)
Projected from a reference pathway through KEGG orthologs, so not all of it need apply to this organism.

Further reactions:
* 4-Aminobutanoate <=> Succinate semialdehyde. 4-Aminobutanoate + 2-Oxoglutarate <=> Succinate semialdehyde + L-Glutamate (R01648, EC 2.6.1.19). Catalysed by 4-aminobutyrate aminotransferase: I308_102151 (91989009); 4-aminobutyrate aminotransferase / (S)-3-amino-2-methylpropionate transaminase: I308_100384 (91987242), I308_103338 (91990194).
* L-Glutamate <=> L-Glutamyl-tRNA(Glu). tRNA(Glu) + L-Glutamate + ATP <=> L-Glutamyl-tRNA(Glu) + Diphosphate + AMP (R05578, EC 6.1.1.17). Catalysed by glutamyl-tRNA synthetase: I308_103999 (91990855), I308_105105 (91991961).
* 5-Aminolevulinate <=> Porphobilinogen. 2 5-Aminolevulinate <=> Porphobilinogen + 2 H2O (R00036, EC 4.2.1.24). Catalysed by porphobilinogen synthase: I308_102596 (91989453).
* Porphobilinogen <=> Hydroxymethylbilane. 4 Porphobilinogen + H2O <=> Hydroxymethylbilane + 4 Ammonia (R00084, EC 2.5.1.61). Catalysed by hydroxymethylbilane synthase: I308_101899 (91988757).
* Hydroxymethylbilane <=> Uroporphyrinogen III. Hydroxymethylbilane <=> Uroporphyrinogen III + H2O (R03165, EC 4.2.1.75). Catalysed by uroporphyrinogen-III synthase: I308_105251 (91992107).
* Uroporphyrinogen III <=> Precorrin 2. 2 S-Adenosyl-L-methionine + Uroporphyrinogen III <=> 2 S-Adenosyl-L-homocysteine + Precorrin 2 (R03194, EC 2.1.1.107). Catalysed by uroporphyrin-III C-methyltransferase: I308_100008 (91986866).
* Precorrin 2 <=> Sirohydrochlorin. Precorrin 2 + NAD+ <=> Sirohydrochlorin + NADH + H+ (R03947, EC 1.3.1.76). Catalysed by precorrin-2 dehydrogenase / sirohydrochlorin ferrochelatase: I308_103931 (91990787).
* Isocitrate <=> Glyoxylate. Isocitrate <=> Succinate + Glyoxylate (R00479, EC 4.1.3.1). Catalysed by isocitrate/methylisocitrate lyase: I308_105679 (91992534).
* Isocitrate <=> 2-Oxoglutarate. Isocitrate + NAD+ <=> 2-Oxoglutarate + CO2 + NADH + H+ (R00709, EC 1.1.1.41). Catalysed by isocitrate dehydrogenase (NAD+): I308_101256 (91988114), I308_105557 (91992412).
* 3-Phospho-D-glycerate <=> 3-Phosphonooxypyruvate. 3-Phospho-D-glycerate + NAD+ <=> 3-Phosphonooxypyruvate + NADH + H+ (R01513, EC 1.1.1.95). Catalysed by D-3-phosphoglycerate dehydrogenase / 2-oxoglutarate reductase: I308_100953 (91987811).
* D-Fructose 6-phosphate <=> D-Erythrose 4-phosphate. D-Fructose 6-phosphate + Orthophosphate <=> Acetyl phosphate + D-Erythrose 4-phosphate + H2O (R00761, EC 4.1.2.22). Catalysed by xylulose-5-phosphate/fructose-6-phosphate phosphoketolase: I308_103216 (91990072), I308_105011 (91991867).
* D-Ribose 5-phosphate <=> 5-Phospho-alpha-D-ribose 1-diphosphate. ATP + D-Ribose 5-phosphate <=> AMP + 5-Phospho-alpha-D-ribose 1-diphosphate (R01049, EC 2.7.6.1). Catalysed by ribose-phosphate pyrophosphokinase: I308_104244 (91991100), I308_104530 (91991386).
* L-Pipecolate <=> (S)-2,3,4,5-Tetrahydropyridine-2-carboxylate. L-Pipecolate + Oxygen <=> (S)-2,3,4,5-Tetrahydropyridine-2-carboxylate + Hydrogen peroxide (R02204, EC 1.5.3.7). Catalysed by sarcosine oxidase / L-pipecolate oxidase: I308_100012 (91986870), I308_100191 (91987049).
* L-2-Aminoadipate 6-semialdehyde <=> L-2-Aminoadipate. L-2-Aminoadipate 6-semialdehyde + NAD+ + H2O <=> L-2-Aminoadipate + NADH + H+ (R03102, EC 1.2.1.31). Catalysed by aldehyde dehydrogenase family 7 member A1: I308_100994.
* L-2-Aminoadipate 6-semialdehyde <=> L-2-Aminoadipate. L-2-Aminoadipate 6-semialdehyde + NADP+ + H2O <=> L-2-Aminoadipate + NADPH + H+ (R03103, EC 1.2.1.31). Catalysed by aldehyde dehydrogenase family 7 member A1: I308_100994.
* Hydrogen sulfide + O-Acetyl-L-serine <=> Acetate + L-Cysteine. O-Acetyl-L-serine + Hydrogen sulfide <=> L-Cysteine + Acetate (R00897, EC 2.5.1.47). Catalysed by cysteine synthase: I308_100098 (91986956), I308_105947 (91992802).
* L-Serine <=> 5,10-Methylenetetrahydromethanopterin. L-Serine + 5,6,7,8-Tetrahydromethanopterin <=> 5,10-Methylenetetrahydromethanopterin + Glycine + H2O (R09099, EC 2.1.2.1). Catalysed by glycine hydroxymethyltransferase: I308_100821.
* 2-Phospho-D-glycerate <=> 3-Phospho-D-glycerate (R01518, EC 5.4.2.12). Catalysed by 2,3-bisphosphoglycerate-independent phosphoglycerate mutase: I308_105033 (91991889).
* alpha-D-Glucose 6-phosphate <=> beta-D-Fructose 6-phosphate (R02740, EC 5.3.1.9). Catalysed by glucose-6-phosphate isomerase: I308_101464.
* 3-Fumarylpyruvate <=> Fumarate + Pyruvate. 3-Fumarylpyruvate + H2O <=> Fumarate + Pyruvate (R01085, EC 3.7.1.5). Catalysed by acylpyruvate hydrolase: I308_100729 (91987587).
* 4-Hydroxybenzoate <=> Phenol. 4-Hydroxybenzoate <=> Phenol + CO2 (R01238, EC 4.1.1.61). Catalysed by flavin prenyltransferase: I308_104424 (91991280).
* Formate <=> CO2. Formate + NAD+ <=> H+ + CO2 + NADH (R00519, EC 1.17.1.9). Catalysed by formate dehydrogenase: I308_103666 (91990522).
* S-(Hydroxymethyl)glutathione <=> S-Formylglutathione. S-(Hydroxymethyl)glutathione + NAD+ <=> S-Formylglutathione + NADH + H+ (R06983, EC 1.1.1.284). Catalysed by S-(hydroxymethyl)glutathione dehydrogenase / alcohol dehydrogenase: I308_106095 (91992950).
* S-Formylglutathione <=> Formate. S-Formylglutathione + H2O <=> Formate + Glutathione (R00527, EC 3.1.2.12). Catalysed by S-formylglutathione hydrolase: I308_106093 (91992948).
* 5-Methyltetrahydrofolate <=> 5,10-Methylenetetrahydrofolate. 5-Methyltetrahydrofolate + NADP+ <=> 5,10-Methylenetetrahydrofolate + NADPH + H+ (R01224, EC 1.5.1.53). Catalysed by methylenetetrahydrofolate reductase (NADPH): I308_100216 (91987074), I308_100967 (91987825).
* D-Gluconic acid <=> 6-Phospho-D-gluconate. ATP + D-Gluconic acid <=> ADP + 6-Phospho-D-gluconate (R01737, EC 2.7.1.12). Catalysed by gluconokinase: I308_102344 (91989201).
* 2-Dehydro-3-deoxy-D-gluconate <=> (4S)-4,6-Dihydroxy-2,5-dioxohexanoate. 2-Dehydro-3-deoxy-D-gluconate + NAD+ <=> (4S)-4,6-Dihydroxy-2,5-dioxohexanoate + NADH + H+ (R01542, EC 1.1.1.127). Catalysed by 2-dehydro-3-deoxy-D-gluconate 5-dehydrogenase: I308_102853 (91989709).
* L-Aspartate 4-semialdehyde <=> (2S,4S)-4-Hydroxy-2,3,4,5-tetrahydrodipicolinate. L-Aspartate 4-semialdehyde + Pyruvate <=> (2S,4S)-4-Hydroxy-2,3,4,5-tetrahydrodipicolinate + H2O (R10147, EC 4.3.3.7). Catalysed by 4-hydroxy-tetrahydrodipicolinate synthase: I308_105610 (91992465).
* Urate <=> 5-Hydroxyisourate. Urate + Oxygen + H2O <=> 5-Hydroxyisourate + Hydrogen peroxide (R02106, EC 1.7.3.3). Catalysed by urate oxidase: I308_104780 (91991636).
* 5-Hydroxyisourate <=> 5-Hydroxy-2-oxo-4-ureido-2,5-dihydro-1H-imidazole-5-carboxylate. 5-Hydroxyisourate + H2O <=> 5-Hydroxy-2-oxo-4-ureido-2,5-dihydro-1H-imidazole-5-carboxylate (R06601, EC 3.5.2.17). Catalysed by 5-hydroxyisourate hydrolase: I308_103692 (91990548).
* (S)-Allantoin <=> Allantoate. (S)-Allantoin + H2O <=> Allantoate (R02425, EC 3.5.2.5). Catalysed by allantoinase: I308_106580 (91993435).
* Allantoate <=> (S)-Ureidoglycolate + Urea. Allantoate + H2O <=> (S)-Ureidoglycolate + Urea (R02422, EC 3.5.3.4). Catalysed by allantoicase: I308_100415 (91987273).
* Urea <=> HCO3- + Ammonia. Urea + 2 H2O <=> HCO3- + 2 Ammonia (R13420, EC 3.5.1.5). Catalysed by urease: I308_105874 (91992729).
* Ammonia <=> L-Glutamine. ATP + L-Glutamate + Ammonia <=> ADP + Orthophosphate + L-Glutamine (R00253, EC 6.3.1.2). Catalysed by glutamine synthetase: I308_101022 (91987880), I308_101279 (91988137).
* 1,3,7-Trimethyluric acid <=> 3,6,8-Trimethylallantoin. 1,3,7-Trimethyluric acid + Oxygen + 2 H2O <=> 3,6,8-Trimethylallantoin + CO2 + Hydrogen peroxide (R07981, EC 1.7.3.3). Catalysed by urate oxidase: I308_104780.
* Acrylic acid <=> Acrylamide. Acrylic acid + Ammonia <=> Acrylamide + H2O (R05551, EC 3.5.1.4). Catalysed by amidase: I308_103337 (91990193), I308_106298 (91993153), I308_106507 (91993362).
* 3'-Phosphoadenylyl sulfate <=> Adenylyl sulfate. 3'-Phosphoadenylyl sulfate + H2O <=> Adenylyl sulfate + Orthophosphate (R00508, EC 3.1.3.7). Catalysed by 3'(2'), 5'-bisphosphate nucleotidase: I308_102637 (91989493).
* O-Succinyl-L-homoserine + Hydrogen sulfide <=> L-Homocysteine + Succinate (R01288, EC 2.5.1.48). Catalysed by cystathionine gamma-synthase: I308_101788 (91988646).
* Hydrogen sulfide <=> S-Sulfanylglutathione. Hydrogen sulfide + Glutathione + Quinone <=> S-Sulfanylglutathione + Hydroquinone (R11929, EC 1.8.5.8). Catalysed by eukaryotic sulfide quinone oxidoreductase: I308_105317 (91992173).
* Thiosulfate <=> Sulfite. Thiosulfate + Cyanide ion <=> Sulfite + Thiocyanate (R01931, EC 2.8.1.1). Catalysed by thiosulfate/3-mercaptopyruvate sulfurtransferase: I308_100565 (91987423).
* D-Glucose 1-phosphate <=> UDP-glucose. UTP + D-Glucose 1-phosphate <=> Diphosphate + UDP-glucose (R00289, EC 2.7.7.9). Catalysed by UTP--glucose-1-phosphate uridylyltransferase: I308_102052 (91988910).
* UDP-glucose <=> UDP-glucuronate. UDP-glucose + H2O + 2 NAD+ <=> UDP-glucuronate + 2 NADH + 2 H+ (R00286, EC 1.1.1.22). Catalysed by UDPglucose 6-dehydrogenase: I308_100033 (91986891).
* (R)-Lactate <=> Pyruvate. (R)-Lactate + NAD+ <=> Pyruvate + NADH + H+ (R00704, EC 1.1.1.28). Catalysed by D-lactate dehydrogenase: I308_100892 (91987750).
* Ethanol <=> Acetaldehyde. Ethanol + NADP+ <=> Acetaldehyde + NADPH + H+ (R00746, EC 1.1.1.2). Catalysed by alcohol dehydrogenase (NADP+): I308_102202 (91989060), I308_105297 (91992153).
* Ethanol <=> Acetaldehyde. Ethanol + NAD+ <=> Acetaldehyde + NADH + H+ (R00754, EC 1.1.1.1). Catalysed by S-(hydroxymethyl)glutathione dehydrogenase / alcohol dehydrogenase: I308_106095; alcohol dehydrogenase, propanol-preferring: I308_103457 (91990313), I308_104442 (91991298).
* D-Fructose 1-phosphate <=> Glycerone phosphate. D-Fructose 1-phosphate <=> Glycerone phosphate + D-Glyceraldehyde (R02568, EC 4.1.2.13). Catalysed by fructose-bisphosphate aldolase, class II: I308_101854, I308_106751.
* D-Glucono-1,5-lactone <=> D-Gluconic acid. D-Glucono-1,5-lactone + H2O <=> D-Gluconic acid (R01519, EC 3.1.1.17). Catalysed by gluconolactonase: I308_105534 (91992389).
* beta-D-Glucose <=> beta-D-Glucose 6-phosphate. ATP + beta-D-Glucose <=> ADP + beta-D-Glucose 6-phosphate (R01600, EC 2.7.1.1). Catalysed by hexokinase: I308_102563 (91989420), I308_105823 (91992678).
* alpha-D-Glucose <=> alpha-D-Glucose 6-phosphate. ATP + alpha-D-Glucose <=> ADP + alpha-D-Glucose 6-phosphate (R01786, EC 2.7.1.1). Catalysed by hexokinase: I308_102563, I308_105823.
* D-Glucose 1-phosphate <=> alpha-D-Glucose 6-phosphate (R00959, EC 5.4.2.2). Catalysed by phosphoglucomutase: I308_106469 (91993324).
* myo-Inositol <=> 2,4,6/3,5-Pentahydroxycyclohexanone. myo-Inositol + NAD+ <=> 2,4,6/3,5-Pentahydroxycyclohexanone + NADH + H+ (R01183, EC 1.1.1.18). Catalysed by myo-inositol 2-dehydrogenase / D-chiro-inositol 1-dehydrogenase: I308_101676 (91988534), I308_103441 (91990297), I308_103521 (91990377), I308_105693 (91992548), I308_105694 (91992549).
* Pyridoxine <=> Pyridoxal. Pyridoxine + NADP+ <=> Pyridoxal + NADPH + H+ (R01708, EC 1.1.1.65). Catalysed by pyridoxine 4-dehydrogenase: I308_102872 (91989728), I308_105868 (91992723).
* Pyridoxamine <=> Pyridoxal. Pyridoxamine + H2O + Oxygen <=> Pyridoxal + Ammonia + Hydrogen peroxide (R01710, EC 1.4.3.5). Catalysed by pyridoxamine 5'-phosphate oxidase: I308_105531 (91992386), I308_105782 (91992637).
* Pyridoxine <=> Pyridoxal. Pyridoxine + Oxygen <=> Pyridoxal + Hydrogen peroxide (R01711, EC 1.4.3.5). Catalysed by pyridoxamine 5'-phosphate oxidase: I308_105531, I308_105782.
* L-Homoserine <=> O-Phospho-L-homoserine. ATP + L-Homoserine <=> ADP + O-Phospho-L-homoserine (R01771, EC 2.7.1.39). Catalysed by homoserine kinase: I308_104937 (91991793).
* O-Phospho-L-homoserine <=> L-Threonine. O-Phospho-L-homoserine + H2O <=> L-Threonine + Orthophosphate (R01466, EC 4.2.3.1). Catalysed by threonine synthase: I308_102404 (91989261).
* L-Threonine <=> Glycine. L-Threonine <=> Glycine + Acetaldehyde (R00751, EC 4.1.2.48). Catalysed by threonine aldolase: I308_102150 (91989008).
* L-Homoserine <=> L-Aspartate 4-semialdehyde. L-Homoserine + NAD+ <=> L-Aspartate 4-semialdehyde + NADH + H+ (R01773, EC 1.1.1.3). Catalysed by homoserine dehydrogenase: I308_105555 (91992410).
* L-Homoserine <=> L-Aspartate 4-semialdehyde. L-Homoserine + NADP+ <=> L-Aspartate 4-semialdehyde + NADPH + H+ (R01775, EC 1.1.1.3). Catalysed by homoserine dehydrogenase: I308_105555.
* L-Homoserine <=> O-Succinyl-L-homoserine. Succinyl-CoA + L-Homoserine <=> CoA + O-Succinyl-L-homoserine (R01777, EC 2.3.1.46). Catalysed by homoserine O-acetyltransferase/O-succinyltransferase: I308_100198 (91987056).
* Digalacturonate <=> D-Galacturonate. Digalacturonate + H2O <=> 2 D-Galacturonate (R07413, EC 3.2.1.67). Catalysed by galacturan 1,4-alpha-galacturonidase: I308_101936 (91988794).
* L-Rhamnofuranose <=> L-Rhamnono-1,4-lactone. L-Rhamnofuranose + NAD+ <=> L-Rhamnono-1,4-lactone + NADH + H+ (R03942, EC 1.1.1.173). Catalysed by L-rhamnose 1-dehydrogenase: I308_101641 (91988499).
* L-Rhamnonate <=> 2-Dehydro-3-deoxy-L-rhamnonate. L-Rhamnonate <=> 2-Dehydro-3-deoxy-L-rhamnonate + H2O (R03774, EC 4.2.1.90). Catalysed by L-rhamnonate dehydratase: I308_101640 (91988498).
* epsilon-Caprolactone <=> 6-Hydroxyhexanoic acid. epsilon-Caprolactone + H2O <=> 6-Hydroxyhexanoic acid (R03751, EC 3.1.1.17). Catalysed by gluconolactonase: I308_105534.
* 6-Hydroxyhexanoic acid <=> Adipate semialdehyde. 6-Hydroxyhexanoic acid + NADP+ <=> Adipate semialdehyde + NADPH + H+ (R05231, EC 1.1.1.2). Catalysed by alcohol dehydrogenase (NADP+): I308_102202, I308_105297.
* 4-Nitrophenyl phosphate <=> 4-Nitrophenol. 4-Nitrophenyl phosphate + H2O <=> 4-Nitrophenol + Orthophosphate (R03024, EC 3.1.3.41). Catalysed by 4-nitrophenyl phosphatase: I308_101498 (91988356), I308_101507 (91988365).
* 2-Carboxy-2,5-dihydro-5-oxofuran-2-acetate <=> 2-Oxo-2,3-dihydrofuran-5-acetate. 2-Carboxy-2,5-dihydro-5-oxofuran-2-acetate <=> 2-Oxo-2,3-dihydrofuran-5-acetate + CO2 (R03470, EC 4.1.1.44). Catalysed by 4-carboxymuconolactone decarboxylase: I308_106509 (91993364).
* D-Allose 6-phosphate <=> D-Allulose 6-phosphate (R09030, EC 5.3.1.6). Catalysed by ribose 5-phosphate isomerase B: I308_100898.
* 3-Hydroxy-5-methylhex-4-enoyl-CoA <=> 5-Methyl-3-oxo-4-hexenoyl-CoA. 3-Hydroxy-5-methylhex-4-enoyl-CoA + NAD+ <=> 5-Methyl-3-oxo-4-hexenoyl-CoA + NADH + H+ (R08094, EC 1.1.1.35). Catalysed by 3-hydroxyacyl-CoA dehydrogenase: I308_104779.
* O-Phospho-L-serine <=> 3-Phosphonooxypyruvate. O-Phospho-L-serine + 2-Oxoglutarate <=> 3-Phosphonooxypyruvate + L-Glutamate (R04173, EC 2.6.1.52). Catalysed by phosphoserine aminotransferase: I308_105742 (91992597).
* Protoanemonin <=> cis-Acetylacrylate. Protoanemonin + H2O <=> cis-Acetylacrylate (R05510, EC 3.1.1.45). Catalysed by carboxymethylenebutenolidase: I308_101073 (91987931).
* cis-4-Carboxymethylenebut-2-en-4-olide <=> 2-Maleylacetate. cis-4-Carboxymethylenebut-2-en-4-olide + H2O <=> 2-Maleylacetate (R03893, EC 3.1.1.45). Catalysed by carboxymethylenebutenolidase: I308_101073.
* Chloroacetaldehyde <=> Chloroacetic acid. Chloroacetaldehyde + NAD+ + H2O <=> Chloroacetic acid + NADH + H+ (R05286, EC 1.2.1.3). Catalysed by aldehyde dehydrogenase (NAD+): I308_100189, I308_100386, I308_103620, I308_106243.
* trans-3-Chloro-2-propene-1-ol <=> trans-3-Chloroallyl aldehyde. trans-3-Chloro-2-propene-1-ol + NAD+ <=> trans-3-Chloroallyl aldehyde + NADH + H+ (R05233, EC 1.1.1.1). Catalysed by S-(hydroxymethyl)glutathione dehydrogenase / alcohol dehydrogenase: I308_106095; alcohol dehydrogenase, propanol-preferring: I308_103457, I308_104442.
* trans-3-Chloroallyl aldehyde <=> trans-3-Chloroacrylic acid. trans-3-Chloroallyl aldehyde + H2O <=> trans-3-Chloroacrylic acid + 2 H+ (R05237, EC 1.2.1.3). Catalysed by aldehyde dehydrogenase (NAD+): I308_100189, I308_100386, I308_103620, I308_106243.
* cis-3-Chloro-2-propene-1-ol <=> cis-3-Chloroallyl aldehyde. cis-3-Chloro-2-propene-1-ol + NAD+ <=> cis-3-Chloroallyl aldehyde + NADH + H+ (R05234, EC 1.1.1.1). Catalysed by S-(hydroxymethyl)glutathione dehydrogenase / alcohol dehydrogenase: I308_106095; alcohol dehydrogenase, propanol-preferring: I308_103457, I308_104442.
* cis-3-Chloroallyl aldehyde <=> cis-3-Chloroacrylic acid. cis-3-Chloroallyl aldehyde + H2O <=> cis-3-Chloroacrylic acid + 2 H+ (R05238, EC 1.2.1.3). Catalysed by aldehyde dehydrogenase (NAD+): I308_100189, I308_100386, I308_103620, I308_106243.
* 2,4-Dichlorophenoxyacetate <=> 2,4-Dichlorophenol. 2,4-Dichlorophenoxyacetate + 2-Oxoglutarate + Oxygen <=> 2,4-Dichlorophenol + Glyoxylate + Succinate + CO2 (R05419, EC 1.14.11.-). Catalysed by 2,4-dichlorophenoxyacetate dioxygenase: I308_104656 (91991512).
* 4-Chlorophenoxyacetate <=> 4-Chlorophenol. 4-Chlorophenoxyacetate + 2-Oxoglutarate + Oxygen <=> 4-Chlorophenol + Glyoxylate + Succinate + CO2 (R05493, EC 1.14.11.-). Catalysed by 2,4-dichlorophenoxyacetate dioxygenase: I308_104656.
* cis-2-Chloro-4-carboxymethylenebut-2-en-1,4-olide <=> 2-Chloromaleylacetate. cis-2-Chloro-4-carboxymethylenebut-2-en-1,4-olide + H2O <=> 2-Chloromaleylacetate (R05511, EC 3.1.1.45). Catalysed by carboxymethylenebutenolidase: I308_101073.
* trans-4-Carboxymethylenebut-2-en-4-olide <=> 2-Maleylacetate. trans-4-Carboxymethylenebut-2-en-4-olide + H2O <=> 2-Maleylacetate (R06838, EC 3.1.1.45). Catalysed by carboxymethylenebutenolidase: I308_101073.
* 2,5-Dichloro-carboxymethylenebut-2-en-4-olide <=> 2,5-Dichloro-4-oxohex-2-enedioate. 2,5-Dichloro-carboxymethylenebut-2-en-4-olide + H2O <=> 2,5-Dichloro-4-oxohex-2-enedioate (R06835, EC 3.1.1.45). Catalysed by carboxymethylenebutenolidase: I308_101073.
* 1-Hydroxymethylnaphthalene <=> 1-Naphthaldehyde. 1-Hydroxymethylnaphthalene + NAD+ <=> 1-Naphthaldehyde + NADH + H+ (R06917, EC 1.1.1.1). Catalysed by S-(hydroxymethyl)glutathione dehydrogenase / alcohol dehydrogenase: I308_106095; alcohol dehydrogenase, propanol-preferring: I308_103457, I308_104442.
* (2-Naphthyl)methanol <=> 2-Naphthaldehyde. (2-Naphthyl)methanol + NAD+ <=> 2-Naphthaldehyde + NADH + H+ (R06927, EC 1.1.1.1). Catalysed by S-(hydroxymethyl)glutathione dehydrogenase / alcohol dehydrogenase: I308_106095; alcohol dehydrogenase, propanol-preferring: I308_103457, I308_104442.
* 2-Phenylacetamide <=> Phenylacetic acid. 2-Phenylacetamide + H2O <=> Phenylacetic acid + Ammonia (R02540, EC 3.5.1.4). Catalysed by amidase: I308_103337, I308_106298, I308_106507.
* Benzamide <=> Benzoate. Benzamide + H2O <=> Benzoate + Ammonia (R05590, EC 3.5.1.4). Catalysed by amidase: I308_103337, I308_106298, I308_106507.
* 5-Fluoromuconolactone <=> 2-Maleylacetate. 5-Fluoromuconolactone + H2O <=> 2-Maleylacetate + Hydrofluoric acid (R08120, EC 3.1.1.45). Catalysed by carboxymethylenebutenolidase: I308_101073.
* 4-Fluoromuconolactone <=> 2-Maleylacetate. 4-Fluoromuconolactone + H2O <=> 2-Maleylacetate + Hydrofluoric acid (R08121, EC 3.1.1.45). Catalysed by carboxymethylenebutenolidase: I308_101073.
* L-Fuconate <=> 2-Dehydro-3-deoxy-L-fuconate. L-Fuconate <=> 2-Dehydro-3-deoxy-L-fuconate + H2O (R03688, EC 4.2.1.68). Catalysed by L-fuconate dehydratase: I308_102391 (91989248).
* 2,3,5-Trichlorodienelactone <=> 2,3,5-Trichloromaleylacetate. 2,3,5-Trichlorodienelactone + H2O <=> 2,3,5-Trichloromaleylacetate (R09136, EC 3.1.1.45). Catalysed by carboxymethylenebutenolidase: I308_101073.
* 3-Chloro-2-methyldienelactone <=> 3-Chloro-2-methylmaleylacetate. 3-Chloro-2-methyldienelactone + H2O <=> 3-Chloro-2-methylmaleylacetate (R09220, EC 3.1.1.45). Catalysed by carboxymethylenebutenolidase: I308_101073.
* 2-Chloro-5-methyl-cis-dienelactone <=> 2-Chloro-5-methylmaleylacetate. 2-Chloro-5-methyl-cis-dienelactone + H2O <=> 2-Chloro-5-methylmaleylacetate (R09222, EC 3.1.1.45). Catalysed by carboxymethylenebutenolidase: I308_101073.
* 1D-chiro-Inositol <=> 1-Keto-D-chiro-inositol. 1D-chiro-Inositol + NAD+ <=> 1-Keto-D-chiro-inositol + NADH + H+ (R09951, EC 1.1.1.369). Catalysed by myo-inositol 2-dehydrogenase / D-chiro-inositol 1-dehydrogenase: I308_101676, I308_103441, I308_103521, I308_105693, I308_105694.
* L-Rhamnose <=> L-Rhamnono-1,4-lactone. L-Rhamnose + NADP+ <=> L-Rhamnono-1,4-lactone + NADPH + H+ (R10788, EC 1.1.1.377, 1.1.1.378). Catalysed by L-rhamnose 1-dehydrogenase: I308_101641.
* L-Rhamnose <=> L-Rhamnono-1,4-lactone. L-Rhamnose + NAD+ <=> L-Rhamnono-1,4-lactone + NADH + H+ (R10995, EC 1.1.1.378). Catalysed by L-rhamnose 1-dehydrogenase: I308_101641.

Other genes on the map:
* I308_101530 (91988388): L-glyceraldehyde reductase [K18107; EC 1.1.1.372]

Modules complete in this genome:
* Formaldehyde assimilation, xylulose monophosphate pathway (M00344)
* Pentose phosphate pathway (Pentose phosphate cycle) (M00004)
* Pentose phosphate pathway, oxidative phase, glucose-6P => ribulose-5P (M00006)
* Pentose phosphate pathway, non-oxidative phase, fructose-6P => ribose-5P (M00007)
* Assimilatory sulfate reduction, sulfate => H2S (M00176)
